AGORA2 Bacillus cereus BAG1X2 3: Pyruvate metabolism
Organism: Bacillus cereus BAG1X2 3
27 reactions and 59 genes.

1. aldehyde dehydrogenase (aminoacetaldehyde, nad[c]), EC 1.2.1.3
   Aminoacetaldehyde + H2O + NAD+ <-> Glycine + 2 H+ + NADH  (cytosol)
   Genes: WP_016081268.1 or ICM_RS14455 or ICM_RS03420 or WP_016085126.1 or WP_016082401.1

2. (R)-Acetoin racemase
   (R)-Acetoin <-> (S)-Acetoin  (cytosol)
   Genes: WP_000589974.1 or ICM_RS16020

3. (S)-alpha-hydroxyglutarate dehydrogenase
   NAD+ + (S)-2-Hydroxyglutarate <-> 2-Oxoglutarate + H+ + NADH  (cytosol)
   Genes: WP_016082326.1

4. 2-Oxogluterate synthase, EC 1.2.4.2, 1.8.1.4, 2.3.1.61
   CO2 + NADH + Succinyl-CoA -> 2-Oxoglutarate + CoA + NAD+  (cytosol)
   Genes: ICM_RS03310 or ICM_RS03305

5. alcohol dehydrogenase (glycerol), EC 1.1.1.1
   D-Glyceraldehyde + H+ + NADH <-> Glycerol + NAD+  (cytosol)
   Genes: WP_016081417.1 or ICM_RS08115 or ICM_RS25390 or WP_016082760.1 or ICM_RS18665 or ICM_RS10150

6. alcohol dehydrogenase (butanol), EC 1.1.1.-
   butanol + NAD+ <-> Butanal + H+ + NADH  (cytosol)
   Genes: (WP_016080597.1 or ICM_RS15300) and unknown gene

7. alcohol dehydrogenase Propanal
   H+ + NADH + Propanal <-> NAD+ + 1-Propanol  (cytosol)
   Genes: WP_016081800.1

8. Dihydroxyacetone phosphotransferase, EC 2.7.1.121
   glycerone + Phosphoenolpyruvate -> Dihydroxyacetone phosphate + Pyruvate  (cytosol)
   Genes: ICM_RS29955 or ICM_RS29950

9. Methylglyoxal Synthase, EC 4.2.3.3
   Dihydroxyacetone phosphate -> methylglyoxal + phosphate  (cytosol)
   Genes: WP_000684765.1 or ICM_RS04640

10. Lactoylglutathione Lyase, EC 4.4.1.5
   Reduced glutathione + methylglyoxal -> (R)-S-lactoylglutathionate(1-)  (cytosol)
   Genes: WP_016081031.1 or WP_016081133.1 or WP_016081036.1 or WP_000610162.1 or WP_016080898.1 or ICM_RS22825 or ICM_RS12445 or ICM_RS01250

11. Hydroxyacylglutathione Hydrolase, EC 3.1.2.6
   H2O + (R)-S-lactoylglutathionate(1-) -> Reduced glutathione + H+ + D-lactate  (cytosol)
   Genes: WP_016082765.1 or WP_016082963.1

12. D-Lactate Dehydrogenase, EC 1.1.1.28
   D-lactate + NAD+ <-> H+ + NADH + Pyruvate  (cytosol)

13. 2-aceto-2-hydroxybutanoate synthase, EC 2.2.1.6
   2-Oxobutanoate + H+ + Pyruvate -> (S)-2-Aceto-2-hydroxybutanoate + CO2  (cytosol)
   Genes: WP_016082705.1

14. pyruvate formate lyase, EC 2.3.1.54
   CoA + Pyruvate -> Acetyl-CoA + Formate  (cytosol)
   Genes: ICM_RS28750 or ICM_RS28755

15. acetaldehyde dehydrogenase (acetylating), EC 1.2.1.10
   Acetaldehyde + CoA + NAD+ <-> Acetyl-CoA + H+ + NADH  (cytosol)
   Genes: ICM_RS18665 or ICM_RS25390

16. Acetyl-CoA:carbon-dioxide ligase (ADP-forming), EC 6.4.1.2
   Acetyl-CoA + Carboxybiotin-carboxyl-carrier protein -> Holocarboxylase (biotin covalent bound to Lys residue of apoC) + Malonyl-CoA  (cytosol)
   Genes: ICM_RS19750 and (ICM_RS11835 or ICM_RS19745)

17. phosphotransacetylase, EC 2.3.1.8
   Acetyl-CoA + phosphate <-> Acetyl phosphate + CoA  (cytosol)
   Genes: ICM_RS23685 or WP_000067215.1

18. acetate kinase, EC 2.7.2.1
   Acetate + ATP <-> Acetyl phosphate + ADP  (cytosol)
   Genes: ICM_RS19925 or WP_016080076.1

19. pyruvate oxidase, EC 1.2.2.2
   H2O + Pyruvate + Ubiquinone-8 -> Acetate + CO2 + Ubiquinol-8  (cytosol)
   Genes: ICM_RS08630

20. Pyrophosphate:acetate phosphotransferase
   Acetate + Diphosphate -> Acetyl phosphate + phosphate  (cytosol)
   Genes: ICM_RS28340 or WP_000113953.1

21. pyruvate decarboxylase, EC 4.1.1.1
   H+ + Pyruvate -> Acetaldehyde + CO2  (cytosol)
   Genes: ICM_RS09045 or ICM_RS09045

22. pyruvate oxidase, EC 1.2.3.3
   H+ + O2 + phosphate + Pyruvate -> Acetyl phosphate + CO2 + Hydrogen peroxide  (cytosol)
   Genes: WP_016081699.1

23. S lactate acetaldehyde lyase formate forming
   L-lactate -> Acetaldehyde + Formate  (cytosol)
   Genes: ICM_RS06120

24. L-Lactate dehydrogenase, irreversible
   2 Ferricytochrome c + L-lactate -> 2 Ferrocytochrome C + 2 H+ + Pyruvate  (cytosol)
   Genes: WP_000715340.1 or ICM_RS06305 or WP_001038829.1 or WP_016079827.1 or WP_000715327.1 or ICM_RS21185 or ICM_RS25315 or ICM_RS21860

25. L-Lactate dehydrogenase (ubiquinone), EC 1.1.2.3
   L-lactate + Ubiquinone-8 -> Pyruvate + Ubiquinol-8  (cytosol)
   Genes: ICM_RS21860 or ICM_RS25315 or ICM_RS21185 or WP_000715327.1 or WP_016079827.1 or WP_001038829.1 or ICM_RS06305 or WP_000715340.1

26. L-Lactate dehydrogenase (menaquinone), EC 1.1.2.3
   L-lactate + Menaquinone 8 -> Menaquinol 8 + Pyruvate  (cytosol)
   Genes: ICM_RS25315 or ICM_RS21860 or WP_000715327.1 or WP_016079827.1 or ICM_RS21185 or WP_000715340.1 or WP_001038829.1 or ICM_RS06305

27. Malic Enzyme (NADP), EC 1.1.1.40
   L-malate + NADP+ -> CO2 + NADPH + Pyruvate  (cytosol)
   Genes: ICM_RS19760 or ICM_RS29155

Genes: WP_016081268.1, ICM_RS14455, ICM_RS03420, WP_016085126.1, WP_016082401.1, ICM_RS18665, ICM_RS25390, ICM_RS19750, ICM_RS11835, ICM_RS19745, WP_016082705.1, ICM_RS19925, WP_016080076.1, WP_000589974.1, ICM_RS16020, WP_016082326.1, ICM_RS03310, ICM_RS03305, WP_016081417.1, ICM_RS08115, WP_016082760.1, ICM_RS10150, WP_016080597.1, ICM_RS15300, WP_016081800.1, ICM_RS29955, ICM_RS29950, WP_016082765.1, WP_016082963.1, ICM_RS06120, WP_016081031.1, WP_016081133.1, WP_016081036.1, WP_000610162.1, WP_016080898.1, ICM_RS22825, ICM_RS12445, ICM_RS01250, WP_000715340.1, ICM_RS06305, WP_001038829.1, WP_016079827.1, WP_000715327.1, ICM_RS21185, ICM_RS25315, ICM_RS21860, ICM_RS19760, ICM_RS29155, WP_000684765.1, ICM_RS04640, ICM_RS28750, ICM_RS28755, ICM_RS08630, ICM_RS28340, WP_000113953.1, ICM_RS23685, WP_000067215.1, ICM_RS09045, WP_016081699.1